Pathway: Biosynthesis of secondary metabolites - Rahnella aquatilis CIP 78.65 = ATCC 33071 (part 3 of 3)
KEGG pathway raq01110
Organism: Rahnella aquatilis CIP 78.65 = ATCC 33071 (Prokaryotes > Bacteria > Enterobacteria > Rahnella)
The steps and any description are KEGG's general ones. This genome's genes are matched to them by orthology.

Further reactions
S-Adenosylmethioninamine + Putrescine <=> Spermidine. S-Adenosylmethioninamine + Putrescine <=> 5'-Methylthioadenosine + Spermidine (R01920, EC 2.5.1.16). Catalysed by spermidine synthase: Rahaq2_3781.
sn-Glycerol 3-phosphate <=> Glycerone phosphate. sn-Glycerol 3-phosphate + NAD+ <=> Glycerone phosphate + NADH + H+ (R00842, EC 1.1.1.94). Catalysed by glycerol-3-phosphate dehydrogenase (NAD(P)+): Rahaq2_4450.
sn-Glycerol 3-phosphate <=> Glycerone phosphate. sn-Glycerol 3-phosphate + NADP+ <=> Glycerone phosphate + NADPH + H+ (R00844, EC 1.1.1.94). Catalysed by glycerol-3-phosphate dehydrogenase (NAD(P)+): Rahaq2_4450.
sn-Glycerol 3-phosphate <=> Glycerone phosphate. sn-Glycerol 3-phosphate + FAD <=> Glycerone phosphate + FADH2 (R00848, EC 1.1.5.3). Catalysed by glycerol-3-phosphate dehydrogenase: Rahaq2_0231.
sn-Glycerol 3-phosphate <=> 1-Acyl-sn-glycerol 3-phosphate. sn-Glycerol 3-phosphate + Acyl-CoA <=> 1-Acyl-sn-glycerol 3-phosphate + CoA (R00851, EC 2.3.1.15). Catalysed by glycerol-3-phosphate O-acyltransferase: Rahaq2_4198.
sn-Glycerol 3-phosphate <=> 1-Acyl-sn-glycerol 3-phosphate. Acyl phosphate + sn-Glycerol 3-phosphate <=> 1-Acyl-sn-glycerol 3-phosphate + Orthophosphate (R12241, EC 2.3.1.275). Catalysed by acyl phosphate:glycerol-3-phosphate acyltransferase: Rahaq2_0637.
D-Ribulose 5-phosphate <=> D-Xylulose 5-phosphate (R01529, EC 5.1.3.1). Catalysed by ribulose-phosphate 3-epimerase: Rahaq2_0291, Rahaq2_1979.
2-Polyprenyl-6-methoxyphenol <=> 2-Polyprenyl-6-methoxy-1,4-benzoquinone. 2-Polyprenyl-6-methoxyphenol + Oxygen <=> 2-Polyprenyl-6-methoxy-1,4-benzoquinone + H2O (R08773, EC 1.14.13.-). Catalysed by 2-octaprenyl-6-methoxyphenol hydroxylase: Rahaq2_3579.
2-Polyprenyl-6-methoxy-1,4-benzoquinone <=> 2-Polyprenyl-3-methyl-6-methoxy-1,4-benzoquinone. 2-Polyprenyl-6-methoxy-1,4-benzoquinone + S-Adenosyl-L-methionine <=> 2-Polyprenyl-3-methyl-6-methoxy-1,4-benzoquinone + S-Adenosyl-L-homocysteine (R08774). Catalysed by demethylmenaquinone methyltransferase / 2-methoxy-6-polyprenyl-1,4-benzoquinol methylase: Rahaq2_4279.
2-Polyprenyl-3-methyl-6-methoxy-1,4-benzoquinone <=> 2-Polyprenyl-3-methyl-5-hydroxy-6-methoxy-1,4-benzoquinone. 2-Polyprenyl-3-methyl-6-methoxy-1,4-benzoquinone + Reduced acceptor + Oxygen <=> 2-Polyprenyl-3-methyl-5-hydroxy-6-methoxy-1,4-benzoquinone + Acceptor + H2O (R08775, EC 1.14.13.-). Catalysed by 3-demethoxyubiquinol 3-hydroxylase: Rahaq2_3226.
D-Fructose 6-phosphate <=> D-Fructose 1,6-bisphosphate. ATP + D-Fructose 6-phosphate <=> ADP + D-Fructose 1,6-bisphosphate (R00756, EC 2.7.1.11). Catalysed by 6-phosphofructokinase 1: Rahaq2_4444.
D-Fructose 1,6-bisphosphate <=> Glycerone phosphate + D-Glyceraldehyde 3-phosphate (R01068, EC 4.1.2.13). Catalysed by fructose-bisphosphate aldolase, class II: Rahaq2_3598; fructose-bisphosphate aldolase, class I: Rahaq2_4960.
D-Glyceraldehyde 3-phosphate <=> Glycerone phosphate (R01015, EC 5.3.1.1). Catalysed by triosephosphate isomerase (TIM): Rahaq2_4442.
D-Glyceraldehyde 3-phosphate <=> 3-Phospho-D-glyceroyl phosphate. D-Glyceraldehyde 3-phosphate + Orthophosphate + NAD+ <=> 3-Phospho-D-glyceroyl phosphate + NADH + H+ (R01061, EC 1.2.1.12). Catalysed by glyceraldehyde 3-phosphate dehydrogenase (phosphorylating): Rahaq2_2182, Rahaq2_2332.
D-Glyceraldehyde 3-phosphate + D-Fructose 6-phosphate <=> D-Erythrose 4-phosphate + D-Xylulose 5-phosphate. D-Fructose 6-phosphate + D-Glyceraldehyde 3-phosphate <=> D-Erythrose 4-phosphate + D-Xylulose 5-phosphate (R01067, EC 2.2.1.1). Catalysed by transketolase: Rahaq2_1155, Rahaq2_1323, Rahaq2_1324, Rahaq2_3601.
D-Glyceraldehyde 3-phosphate + Sedoheptulose 7-phosphate <=> D-Xylulose 5-phosphate + D-Ribose 5-phosphate. Sedoheptulose 7-phosphate + D-Glyceraldehyde 3-phosphate <=> D-Ribose 5-phosphate + D-Xylulose 5-phosphate (R01641, EC 2.2.1.1). Catalysed by transketolase: Rahaq2_1155, Rahaq2_1323, Rahaq2_1324, Rahaq2_3601.
D-Ribose 5-phosphate <=> 5-Phospho-alpha-D-ribose 1-diphosphate. ATP + D-Ribose 5-phosphate <=> AMP + 5-Phospho-alpha-D-ribose 1-diphosphate (R01049, EC 2.7.6.1). Catalysed by ribose-phosphate pyrophosphokinase: Rahaq2_2382.
D-Ribose 5-phosphate <=> D-Ribulose 5-phosphate (R01056, EC 5.3.1.6). Catalysed by ribose 5-phosphate isomerase A: Rahaq2_3587.
D-Glyceraldehyde 3-phosphate + Sedoheptulose 7-phosphate <=> D-Erythrose 4-phosphate + D-Fructose 6-phosphate. Sedoheptulose 7-phosphate + D-Glyceraldehyde 3-phosphate <=> D-Erythrose 4-phosphate + D-Fructose 6-phosphate (R08575, EC 2.2.1.2). Catalysed by transaldolase: Rahaq2_1156, Rahaq2_3890.
D-Fructose 6-phosphate <=> D-Fructose 1,6-bisphosphate. D-Fructose 1,6-bisphosphate + H2O <=> D-Fructose 6-phosphate + Orthophosphate (R00762, EC 3.1.3.11). Catalysed by fructose-1,6-bisphosphatase II: Rahaq2_4437; fructose-1,6-bisphosphatase I: Rahaq2_0487.
2-Oxoadipate <=> Glutaryl-CoA. 2-Oxoadipate + CoA + NAD+ <=> Glutaryl-CoA + CO2 + NADH + H+ (R01933, EC 1.2.1.-). Catalysed by dihydrolipoyl dehydrogenase: Rahaq2_3799; 2-oxoglutarate dehydrogenase E2 component (dihydrolipoamide succinyltransferase): Rahaq2_3179.
Indole <=> L-Tryptophan. L-Serine + Indole <=> L-Tryptophan + H2O (R00674, EC 4.2.1.20). Catalysed by tryptophan synthase alpha chain: Rahaq2_2054; tryptophan synthase beta chain: Rahaq2_2055.
S-Adenosyl-L-methionine <=> S-Adenosylmethioninamine. S-Adenosyl-L-methionine + H+ <=> S-Adenosylmethioninamine + CO2 (R00178, EC 4.1.1.50). Catalysed by S-adenosylmethionine decarboxylase: Rahaq2_3782.
Shikimate <=> 3-Dehydroshikimate. Shikimate + PQQ <=> 3-Dehydroshikimate + PQQH2 (R02415, EC 1.1.5.8). Catalysed by quinate dehydrogenase (quinone): Rahaq2_4683.
Urea <=> Urea-1-carboxylate. ATP + Urea + HCO3- <=> ADP + Orthophosphate + Urea-1-carboxylate (R00774, EC 6.3.4.6). Catalysed by urea/guanidine carboxylase: Rahaq2_0096.
Urea-1-carboxylate <=> CO2. Urea-1-carboxylate + H2O <=> 2 CO2 + 2 Ammonia (R00005, EC 3.5.1.54). Catalysed by allophanate hydrolase: Rahaq2_0097.
L-Arginine <=> L-Citrulline. L-Arginine + H2O <=> L-Citrulline + Ammonia (R00552, EC 3.5.3.6). Catalysed by arginine deiminase: Rahaq2_4001.
L-Arginine <=> Agmatine. L-Arginine <=> Agmatine + CO2 (R00566, EC 4.1.1.19). Catalysed by arginine decarboxylase: Rahaq2_3610.
Agmatine <=> N-Carbamoylputrescine. Agmatine + H2O <=> N-Carbamoylputrescine + Ammonia (R01416, EC 3.5.3.12). Catalysed by agmatine deiminase: Rahaq2_0988.
Prephenate <=> 3-(4-Hydroxyphenyl)pyruvate. Prephenate + NAD+ <=> 3-(4-Hydroxyphenyl)pyruvate + CO2 + NADH + H+ (R01728, EC 1.3.1.12). Catalysed by chorismate mutase / prephenate dehydrogenase: Rahaq2_0762.
Isocitrate <=> Oxalosuccinate. Isocitrate + NADP+ <=> Oxalosuccinate + NADPH + H+ (R01899, EC 1.1.1.42). Catalysed by isocitrate dehydrogenase: Rahaq2_2944.
Oxalosuccinate <=> 2-Oxoglutarate. Oxalosuccinate <=> 2-Oxoglutarate + CO2 (R00268, EC 1.1.1.42). Catalysed by isocitrate dehydrogenase: Rahaq2_2944.
(S)-Malate <=> Oxaloacetate. (S)-Malate + Quinone <=> Oxaloacetate + Hydroquinone (R00361, EC 1.1.5.4). Catalysed by malate dehydrogenase (quinone): Rahaq2_0150, Rahaq2_0160.
(S)-Malate <=> Fumarate. (S)-Malate <=> Fumarate + H2O (R01082, EC 4.2.1.2). Catalysed by fumarate hydratase, class I: Rahaq2_4904; fumarate hydratase, class II: Rahaq2_2324; fumarate hydratase E: Rahaq2_0031.
D-Glucose 1-phosphate <=> alpha-D-Glucose 6-phosphate (R00959, EC 5.4.2.2). Catalysed by phosphoglucomutase: Rahaq2_3203.
alpha-D-Glucose 6-phosphate <=> beta-D-Glucose 6-phosphate (R02739, EC 5.1.3.15, 5.3.1.9). Catalysed by glucose-6-phosphate 1-epimerase: Rahaq2_2181; glucose-6-phosphate isomerase: Rahaq2_4202.
beta-D-Glucose 6-phosphate <=> D-Glucono-1,5-lactone 6-phosphate. beta-D-Glucose 6-phosphate + NADP+ <=> D-Glucono-1,5-lactone 6-phosphate + NADPH + H+ (R02736, EC 1.1.1.363, 1.1.1.49). Catalysed by glucose-6-phosphate 1-dehydrogenase: Rahaq2_2143.
D-Glucono-1,5-lactone 6-phosphate <=> 6-Phospho-D-gluconate. D-Glucono-1,5-lactone 6-phosphate + H2O <=> 6-Phospho-D-gluconate (R02035, EC 3.1.1.31). Catalysed by 6-phosphogluconolactonase: Rahaq2_3137.
6-Phospho-D-gluconate <=> D-Ribulose 5-phosphate. 6-Phospho-D-gluconate + NADP+ <=> D-Ribulose 5-phosphate + CO2 + NADPH + H+ (R01528, EC 1.1.1.44). Catalysed by 6-phosphogluconate dehydrogenase: Rahaq2_1835.
6-Phospho-D-gluconate <=> D-Ribulose 5-phosphate. 6-Phospho-D-gluconate + NAD+ <=> D-Ribulose 5-phosphate + CO2 + NADH + H+ (R10221, EC 1.1.1.343). Catalysed by 6-phosphogluconate dehydrogenase: Rahaq2_1835.
beta-D-Glucose 6-phosphate <=> D-Glucono-1,5-lactone 6-phosphate. beta-D-Glucose 6-phosphate + NAD+ <=> D-Glucono-1,5-lactone 6-phosphate + NADH + H+ (R10907, EC 1.1.1.363). Catalysed by glucose-6-phosphate 1-dehydrogenase: Rahaq2_2143.
alpha-D-Glucose 6-phosphate <=> beta-D-Fructose 6-phosphate (R02740, EC 5.3.1.9). Catalysed by glucose-6-phosphate isomerase: Rahaq2_4202.
alpha-D-Glucose 6-phosphate <=> D-Fructose 6-phosphate (R13199, EC 5.3.1.9). Catalysed by glucose-6-phosphate isomerase: Rahaq2_4202.
D-Glucose 1-phosphate <=> D-Glucose 6-phosphate (R08639, EC 5.4.2.2). Catalysed by phosphoglucomutase: Rahaq2_3203.
D-Glucose 6-phosphate <=> D-Glucose. ATP + D-Glucose <=> ADP + D-Glucose 6-phosphate (R00299, EC 2.7.1.2). Catalysed by glucokinase: Rahaq2_1208.
D-Glucose <=> D-Glucono-1,5-lactone. D-Glucose + Quinone <=> D-Glucono-1,5-lactone + Hydroquinone (R00305, EC 1.1.5.9). Catalysed by glucose dehydrogenase: Rahaq2_1094.
D-Gluconic acid <=> 6-Phospho-D-gluconate. ATP + D-Gluconic acid <=> ADP + 6-Phospho-D-gluconate (R01737, EC 2.7.1.12). Catalysed by gluconokinase: Rahaq2_0222.
D-Glucose <=> D-Glucono-1,5-lactone. D-Glucose + Ubiquinone <=> D-Glucono-1,5-lactone + Ubiquinol (R06620, EC 1.1.5.2). Catalysed by quinoprotein glucose dehydrogenase: Rahaq2_4748, Rahaq2_4911.
D-Glucose 6-phosphate <=> D-Fructose 6-phosphate (R00771, EC 5.3.1.9). Catalysed by glucose-6-phosphate isomerase: Rahaq2_4202.
1D-myo-Inositol 3-phosphate <=> myo-Inositol. 1D-myo-Inositol 3-phosphate + H2O <=> myo-Inositol + Orthophosphate (R01187, EC 3.1.3.25). Catalysed by myo-inositol-1(or 4)-monophosphatase: Rahaq2_1102, Rahaq2_4146.
Starch <=> D-Glucose 1-phosphate. Starch + Orthophosphate <=> Amylose + D-Glucose 1-phosphate (R02111, EC 2.4.1.1). Catalysed by glycogen phosphorylase: Rahaq2_0230, Rahaq2_0244, Rahaq2_0587; 4-alpha-glucanotransferase: Rahaq2_0245, Rahaq2_0588.
Starch <=> Maltose + Dextrin. Starch <=> Dextrin + Maltose (R02112, EC 3.2.1.1). Catalysed by alpha-amylase: Rahaq2_3390, Rahaq2_4965; maltose alpha-D-glucosyltransferase / alpha-amylase: Rahaq2_5023.
Maltodextrin <=> Maltose. Maltodextrin + H2O <=> Maltose (R11262, EC 3.2.1.1). Catalysed by alpha-amylase: Rahaq2_3390, Rahaq2_4965; maltose alpha-D-glucosyltransferase / alpha-amylase: Rahaq2_5023.
alpha,alpha-Trehalose <=> D-Glucose. alpha,alpha-Trehalose + H2O <=> 2 D-Glucose (R00010, EC 3.2.1.28). Catalysed by alpha,alpha-trehalase: Rahaq2_4934.
L-Homoserine <=> O-Succinyl-L-homoserine. Succinyl-CoA + L-Homoserine <=> CoA + O-Succinyl-L-homoserine (R01777, EC 2.3.1.46). Catalysed by homoserine O-succinyltransferase/O-acetyltransferase: Rahaq2_4220.
O-Succinyl-L-homoserine <=> Succinate + L-Cystathionine. O-Succinyl-L-homoserine + L-Cysteine <=> L-Cystathionine + Succinate (R03260, EC 2.5.1.48). Catalysed by cystathionine gamma-synthase: Rahaq2_4423.
Succinate <=> Fumarate. Succinate + NAD+ <=> Fumarate + NADH + H+ (R00402, EC 1.3.1.6). Catalysed by fumarate reductase (NADH): Rahaq2_2415, Rahaq2_4906.
Succinate <=> Succinyl-CoA. ATP + Succinate + CoA <=> ADP + Orthophosphate + Succinyl-CoA (R00405, EC 6.2.1.5). Catalysed by succinyl-CoA synthetase alpha subunit: Rahaq2_3177; succinyl-CoA synthetase beta subunit: Rahaq2_3178.
Succinate <=> Fumarate. Quinone + Succinate <=> Hydroquinone + Fumarate (R02164, EC 1.3.5.1). Catalysed by succinate dehydrogenase flavoprotein subunit: Rahaq2_3182; succinate dehydrogenase iron-sulfur subunit: Rahaq2_3181; succinate dehydrogenase cytochrome b subunit: Rahaq2_3184; succinate dehydrogenase membrane anchor subunit: Rahaq2_3183; succinate dehydrogenase flavoprotein subunit: Rahaq2_0440; succinate dehydrogenase iron-sulfur subunit: Rahaq2_0439; succinate dehydrogenase subunit C: Rahaq2_0438; succinate dehydrogenase subunit D: Rahaq2_0437.
L-Threonine <=> Glycine. L-Threonine <=> Glycine + Acetaldehyde (R00751, EC 4.1.2.48). Catalysed by threonine aldolase: Rahaq2_1491.
L-Threonine <=> 2-Oxobutanoate. L-Threonine <=> 2-Oxobutanoate + Ammonia (R00996, EC 4.3.1.19). Catalysed by threonine dehydratase: Rahaq2_4384.
Penicillin <=> Penicilloic acid. Penicillin + H2O <=> Penicilloic acid (R06363, EC 3.5.2.6). Catalysed by beta-lactamase class A: Rahaq2_4834.
Fe-coproporphyrin III <=> Coproporphyrin III. Fe-coproporphyrin III + 2 H+ <=> Coproporphyrin III + Fe2+ (R11329, EC 4.99.1.9). Catalysed by protoporphyrin/coproporphyrin ferrochelatase: Rahaq2_3384.
Aminofructose 6-phosphate <=> Iminoerythrose 4-phosphate. Aminofructose 6-phosphate + D-Ribose 5-phosphate <=> Iminoerythrose 4-phosphate + Sedoheptulose 7-phosphate (R06590, EC 2.2.1.1). Catalysed by transketolase: Rahaq2_1155, Rahaq2_1323, Rahaq2_1324, Rahaq2_3601.
AMP <=> ADP. ATP + AMP <=> 2 ADP (R00127, EC 2.7.4.3). Catalysed by adenylate kinase: Rahaq2_3385.
IMP <=> 1-(5'-Phosphoribosyl)-5-formamido-4-imidazolecarboxamide. IMP + H2O <=> 1-(5'-Phosphoribosyl)-5-formamido-4-imidazolecarboxamide (R01127, EC 3.5.4.10). Catalysed by phosphoribosylaminoimidazolecarboxamide formyltransferase / IMP cyclohydrolase: Rahaq2_4225.
IMP <=> Xanthosine 5'-phosphate. IMP + NAD+ + H2O <=> Xanthosine 5'-phosphate + NADH + H+ (R01130, EC 1.1.1.205). Catalysed by IMP dehydrogenase: Rahaq2_1125.
Xanthosine 5'-phosphate <=> Xanthine. Xanthosine 5'-phosphate + Diphosphate <=> Xanthine + 5-Phospho-alpha-D-ribose 1-diphosphate (R02142, EC 2.4.2.22, 2.4.2.8). Catalysed by hypoxanthine phosphoribosyltransferase: Rahaq2_3771; xanthine phosphoribosyltransferase: Rahaq2_1031.
Xanthosine 5'-phosphate <=> Xanthosine. Xanthosine 5'-phosphate + H2O <=> Xanthosine + Orthophosphate (R02719, EC 3.1.3.5). Catalysed by 5'-nucleotidase: Rahaq2_3218; 5'/3'-nucleotidase: Rahaq2_0700.
Xanthosine <=> Xanthine. Xanthosine + Orthophosphate <=> Xanthine + alpha-D-Ribose 1-phosphate (R02297, EC 2.4.2.1). Catalysed by purine-nucleoside phosphorylase: Rahaq2_3918; purine/pyrimidine-nucleoside phosphorylase: Rahaq2_3481.
L-Asparagine <=> L-Aspartate. L-Asparagine + H2O <=> L-Aspartate + Ammonia (R00485, EC 3.5.1.1). Catalysed by L-asparaginase: Rahaq2_2186; L-asparaginase / beta-aspartyl-peptidase: Rahaq2_1462.
Sulfate <=> Adenylyl sulfate. ATP + Sulfate <=> Diphosphate + Adenylyl sulfate (R00529, EC 2.7.7.4). Catalysed by sulfate adenylyltransferase subunit 1: Rahaq2_0693; sulfate adenylyltransferase subunit 2: Rahaq2_0692.
L-Asparagine <=> L-Aspartate. ATP + L-Aspartate + L-Glutamine + H2O <=> AMP + Diphosphate + L-Asparagine + L-Glutamate (R00578, EC 6.3.5.4). Catalysed by asparagine synthase (glutamine-hydrolysing): Rahaq2_3219.
N-Acetylornithine <=> L-Ornithine. N-Acetylornithine + H2O <=> Acetate + L-Ornithine (R00669, EC 3.5.1.16). Catalysed by acetylornithine deacetylase: Rahaq2_2481, Rahaq2_4419.
Ethanol <=> Acetaldehyde. Ethanol + NADP+ <=> Acetaldehyde + NADPH + H+ (R00746, EC 1.1.1.2). Catalysed by alcohol/geraniol dehydrogenase (NADP+): Rahaq2_0663; alcohol dehydrogenase (NADP+): Rahaq2_2104, Rahaq2_2637.
Ethanol <=> Acetaldehyde. Ethanol + NAD+ <=> Acetaldehyde + NADH + H+ (R00754, EC 1.1.1.1). Catalysed by S-(hydroxymethyl)glutathione dehydrogenase / alcohol dehydrogenase: Rahaq2_1468; acetaldehyde dehydrogenase / alcohol dehydrogenase: Rahaq2_2033; alcohol dehydrogenase, propanol-preferring: Rahaq2_2894; alcohol dehydrogenase: Rahaq2_3948.
5-Phosphoribosylamine <=> 5-Phospho-alpha-D-ribose 1-diphosphate. 5-Phosphoribosylamine + Diphosphate + L-Glutamate <=> L-Glutamine + 5-Phospho-alpha-D-ribose 1-diphosphate + H2O (R01072, EC 2.4.2.14). Catalysed by amidophosphoribosyltransferase: Rahaq2_1308.
L-Leucine <=> 4-Methyl-2-oxopentanoate. L-Leucine + 2-Oxoglutarate <=> 4-Methyl-2-oxopentanoate + L-Glutamate (R01090, EC 2.6.1.42). Catalysed by branched-chain amino acid aminotransferase: Rahaq2_4386.
Butanoyl-CoA <=> Crotonoyl-CoA. Butanoyl-CoA + NAD+ <=> Crotonoyl-CoA + NADH + H+ (R01171, EC 1.3.1.44). Catalysed by enoyl-[acyl-carrier protein] reductase / trans-2-enoyl-CoA reductase (NAD+): Rahaq2_4723.
alpha-D-Glucose <=> beta-D-Glucose (R01602, EC 5.1.3.3). Catalysed by aldose 1-epimerase: Rahaq2_3152.
beta-D-Glucose <=> beta-D-Glucose 6-phosphate. ATP + beta-D-Glucose <=> ADP + beta-D-Glucose 6-phosphate (R01600, EC 2.7.1.2). Catalysed by glucokinase: Rahaq2_1208.
Apo-[acyl-carrier protein] <=> Acyl-carrier protein. CoA + Apo-[acyl-carrier protein] <=> Adenosine 3',5'-bisphosphate + Acyl-carrier protein (R01625, EC 2.7.8.7). Catalysed by holo-[acyl-carrier protein] synthase: Rahaq2_3508.
alpha-D-Glucose <=> alpha-D-Glucose 6-phosphate. ATP + alpha-D-Glucose <=> ADP + alpha-D-Glucose 6-phosphate (R01786, EC 2.7.1.2). Catalysed by glucokinase: Rahaq2_1208.
(S)-3-Hydroxybutanoyl-CoA <=> Acetoacetyl-CoA. (S)-3-Hydroxybutanoyl-CoA + NAD+ <=> Acetoacetyl-CoA + NADH + H+ (R01975, EC 1.1.1.35). Catalysed by 3-hydroxyacyl-CoA dehydrogenase / enoyl-CoA hydratase / 3-hydroxybutyryl-CoA epimerase: Rahaq2_1281; 3-hydroxyacyl-CoA dehydrogenase / enoyl-CoA hydratase / 3-hydroxybutyryl-CoA epimerase / enoyl-CoA isomerase: Rahaq2_4267.
N-Acetylornithine <=> N-Acetyl-L-glutamate 5-semialdehyde. N-Acetylornithine + 2-Oxoglutarate <=> N-Acetyl-L-glutamate 5-semialdehyde + L-Glutamate (R02283, EC 2.6.1.11). Catalysed by acetylornithine/N-succinyldiaminopimelate aminotransferase: Rahaq2_0303.
Prunasin <=> Mandelonitrile. Prunasin + H2O <=> Mandelonitrile + D-Glucose (R02558, EC 3.2.1.21). Catalysed by beta-glucosidase: Rahaq2_0584, Rahaq2_2118.
(R,R)-Butane-2,3-diol <=> (R)-Acetoin. (R,R)-Butane-2,3-diol + NAD+ <=> (R)-Acetoin + NADH + H+ (R02946, EC 1.1.1.4). Catalysed by meso-butanediol dehydrogenase / (S,S)-butanediol dehydrogenase / diacetyl reductase: Rahaq2_4978.
Prunasin <=> Amygdalin. Prunasin + D-Glucose <=> Amygdalin + H2O (R02985, EC 3.2.1.21). Catalysed by beta-glucosidase: Rahaq2_0584, Rahaq2_2118.
(S)-3-Hydroxybutanoyl-CoA <=> Crotonoyl-CoA. (S)-3-Hydroxybutanoyl-CoA <=> Crotonoyl-CoA + H2O (R03026, EC 4.2.1.17). Catalysed by 3-hydroxyacyl-CoA dehydrogenase / enoyl-CoA hydratase / 3-hydroxybutyryl-CoA epimerase: Rahaq2_1281; 3-hydroxyacyl-CoA dehydrogenase / enoyl-CoA hydratase / 3-hydroxybutyryl-CoA epimerase / enoyl-CoA isomerase: Rahaq2_4267.
(S,S)-Butane-2,3-diol <=> (S)-Acetoin. (S,S)-Butane-2,3-diol + NAD+ <=> (S)-Acetoin + NADH + H+ (R03707, EC 1.1.1.76). Catalysed by meso-butanediol dehydrogenase / (S,S)-butanediol dehydrogenase / diacetyl reductase: Rahaq2_4978.
5-Phosphoribosylamine <=> 5'-Phosphoribosylglycinamide. ATP + 5-Phosphoribosylamine + Glycine <=> ADP + Orthophosphate + 5'-Phosphoribosylglycinamide (R04144, EC 6.3.4.13). Catalysed by phosphoribosylamine---glycine ligase: Rahaq2_4226.
5'-Phosphoribosylglycinamide <=> 5'-Phosphoribosyl-N-formylglycinamide. 10-Formyltetrahydrofolate + 5'-Phosphoribosylglycinamide <=> Tetrahydrofolate + 5'-Phosphoribosyl-N-formylglycinamide (R04325, EC 2.1.2.2). Catalysed by phosphoribosylglycinamide formyltransferase 1: Rahaq2_3350.
5'-Phosphoribosyl-N-formylglycinamide <=> 2-(Formamido)-N1-(5'-phosphoribosyl)acetamidine. ATP + 5'-Phosphoribosyl-N-formylglycinamide + L-Glutamine + H2O <=> ADP + Orthophosphate + 2-(Formamido)-N1-(5'-phosphoribosyl)acetamidine + L-Glutamate (R04463, EC 6.3.5.3). Catalysed by phosphoribosylformylglycinamidine synthase: Rahaq2_3500.
2-(Formamido)-N1-(5'-phosphoribosyl)acetamidine <=> Aminoimidazole ribotide. ATP + 2-(Formamido)-N1-(5'-phosphoribosyl)acetamidine <=> ADP + Orthophosphate + Aminoimidazole ribotide (R04208, EC 6.3.3.1). Catalysed by phosphoribosylformylglycinamidine cyclo-ligase: Rahaq2_3349.
Aminoimidazole ribotide <=> 5-Carboxyamino-1-(5-phospho-D-ribosyl)imidazole. ATP + Aminoimidazole ribotide + HCO3- <=> ADP + Orthophosphate + 5-Carboxyamino-1-(5-phospho-D-ribosyl)imidazole (R07404, EC 6.3.4.18). Catalysed by 5-(carboxyamino)imidazole ribonucleotide synthase: Rahaq2_3366.
5-Carboxyamino-1-(5-phospho-D-ribosyl)imidazole <=> 1-(5-Phospho-D-ribosyl)-5-amino-4-imidazolecarboxylate (R07405, EC 5.4.99.18). Catalysed by 5-(carboxyamino)imidazole ribonucleotide mutase: Rahaq2_3365.
1-(5-Phospho-D-ribosyl)-5-amino-4-imidazolecarboxylate <=> 1-(5'-Phosphoribosyl)-5-amino-4-(N-succinocarboxamide)-imidazole. ATP + 1-(5-Phospho-D-ribosyl)-5-amino-4-imidazolecarboxylate + L-Aspartate <=> ADP + Orthophosphate + 1-(5'-Phosphoribosyl)-5-amino-4-(N-succinocarboxamide)-imidazole (R04591, EC 6.3.2.6). Catalysed by phosphoribosylaminoimidazole-succinocarboxamide synthase: Rahaq2_3300.
1-(5'-Phosphoribosyl)-5-amino-4-(N-succinocarboxamide)-imidazole <=> 1-(5'-Phosphoribosyl)-5-amino-4-imidazolecarboxamide. 1-(5'-Phosphoribosyl)-5-amino-4-(N-succinocarboxamide)-imidazole <=> Fumarate + 1-(5'-Phosphoribosyl)-5-amino-4-imidazolecarboxamide (R04559, EC 4.3.2.2). Catalysed by adenylosuccinate lyase: Rahaq2_2949.
1-(5'-Phosphoribosyl)-5-amino-4-imidazolecarboxamide <=> 1-(5'-Phosphoribosyl)-5-formamido-4-imidazolecarboxamide. 10-Formyltetrahydrofolate + 1-(5'-Phosphoribosyl)-5-amino-4-imidazolecarboxamide <=> Tetrahydrofolate + 1-(5'-Phosphoribosyl)-5-formamido-4-imidazolecarboxamide (R04560, EC 2.1.2.3). Catalysed by phosphoribosylaminoimidazolecarboxamide formyltransferase / IMP cyclohydrolase: Rahaq2_4225.
5'-Phosphoribosylglycinamide <=> 5'-Phosphoribosyl-N-formylglycinamide. Formate + ATP + 5'-Phosphoribosylglycinamide <=> ADP + Orthophosphate + 5'-Phosphoribosyl-N-formylglycinamide (R06974, EC 6.3.1.21). Catalysed by phosphoribosylglycinamide formyltransferase 2: Rahaq2_2915.
(2S,3S)-3-Hydroxy-2-methylbutanoyl-CoA <=> 2-Methylacetoacetyl-CoA. (2S,3S)-3-Hydroxy-2-methylbutanoyl-CoA + NAD+ <=> 2-Methylacetoacetyl-CoA + NADH + H+ (R04203, EC 1.1.1.35). Catalysed by 3-hydroxyacyl-CoA dehydrogenase / enoyl-CoA hydratase / 3-hydroxybutyryl-CoA epimerase: Rahaq2_1281; 3-hydroxyacyl-CoA dehydrogenase / enoyl-CoA hydratase / 3-hydroxybutyryl-CoA epimerase / enoyl-CoA isomerase: Rahaq2_4267.
(2S,3S)-3-Hydroxy-2-methylbutanoyl-CoA <=> 2-Methylbut-2-enoyl-CoA. (2S,3S)-3-Hydroxy-2-methylbutanoyl-CoA <=> 2-Methylbut-2-enoyl-CoA + H2O (R04204, EC 4.2.1.17). Catalysed by 3-hydroxyacyl-CoA dehydrogenase / enoyl-CoA hydratase / 3-hydroxybutyryl-CoA epimerase: Rahaq2_1281; 3-hydroxyacyl-CoA dehydrogenase / enoyl-CoA hydratase / 3-hydroxybutyryl-CoA epimerase / enoyl-CoA isomerase: Rahaq2_4267.
2-Octaprenyl-6-methoxy-1,4-benzoquinone <=> 2-Octaprenyl-3-methyl-6-methoxy-1,4-benzoquinone. 2-Octaprenyl-6-methoxy-1,4-benzoquinone + S-Adenosyl-L-methionine <=> 2-Octaprenyl-3-methyl-6-methoxy-1,4-benzoquinone + S-Adenosyl-L-homocysteine (R04990). Catalysed by demethylmenaquinone methyltransferase / 2-methoxy-6-polyprenyl-1,4-benzoquinol methylase: Rahaq2_4279.
2-Octaprenyl-3-methyl-5-hydroxy-6-methoxy-1,4-benzoquinone <=> Ubiquinone-8. 2-Octaprenyl-3-methyl-5-hydroxy-6-methoxy-1,4-benzoquinone + S-Adenosyl-L-methionine <=> Ubiquinone-8 + S-Adenosyl-L-homocysteine (R05614, EC 2.1.1.64). Catalysed by 2-polyprenyl-6-hydroxyphenyl methylase / 3-demethylubiquinone-9 3-methyltransferase: Rahaq2_1364.
Ethanol <=> Acetaldehyde. Ethanol + Ubiquinone <=> Acetaldehyde + Ubiquinol (R09479, EC 1.1.5.5). Catalysed by alcohol dehydrogenase (quinone), cytochrome c subunit: Rahaq2_4653.
meso-2,3-Butanediol <=> (R)-Acetoin. meso-2,3-Butanediol + NAD+ <=> (R)-Acetoin + NADH + H+ (R10505, EC 1.1.1.-). Catalysed by meso-butanediol dehydrogenase / (S,S)-butanediol dehydrogenase / diacetyl reductase: Rahaq2_4978.
Links Sinigrin and Sinigrin-6-phosphate. Sinigrin + Protein N(pi)-phospho-L-histidine <=> Sinigrin-6-phosphate + Protein histidine (R13791, EC 2.7.1.-). Catalysed by beta-glucoside PTS system EIICBA component: Rahaq2_1803, Rahaq2_3992, Rahaq2_4688.
UDP-glucose <=> D-Glucose 1-phosphate. UTP + D-Glucose 1-phosphate <=> Diphosphate + UDP-glucose (R00289, EC 2.7.7.9). Catalysed by UTP--glucose-1-phosphate uridylyltransferase: Rahaq2_1830.
D-Fructose <=> D-Fructose 6-phosphate. ATP + D-Fructose <=> ADP + D-Fructose 6-phosphate (R00760, EC 2.7.1.4). Catalysed by fructokinase: Rahaq2_3479, Rahaq2_4786.
Sucrose <=> D-Fructose. Sucrose + H2O <=> D-Fructose + D-Glucose (R00801, EC 3.2.1.20, 3.2.1.26). Catalysed by alpha-glucosidase: Rahaq2_1123; beta-fructofuranosidase: Rahaq2_4783, Rahaq2_5009.
UDP-glucose <=> alpha,alpha'-Trehalose 6-phosphate. UDP-glucose + alpha-D-Glucose 6-phosphate <=> UDP + alpha,alpha'-Trehalose 6-phosphate (R02737, EC 2.4.1.15). Catalysed by trehalose 6-phosphate synthase: Rahaq2_4935.
alpha,alpha'-Trehalose 6-phosphate <=> alpha,alpha-Trehalose. alpha,alpha'-Trehalose 6-phosphate + H2O <=> alpha,alpha-Trehalose + Orthophosphate (R02778, EC 3.1.3.12). Catalysed by trehalose 6-phosphate phosphatase: Rahaq2_4936.
Enzyme N6-(dihydrolipoyl)lysine + NAD+ <=> Enzyme N6-(lipoyl)lysine + NADH + H+ (R07618, EC 1.8.1.4). Catalysed by dihydrolipoyl dehydrogenase: Rahaq2_3799.
Sinigrin-6-phosphate + H2O <=> Allyl isothiocyanate + Sulfate + D-Glucose 6-phosphate (R13792, EC 3.2.1.86). Catalysed by 6-phospho-beta-glucosidase: Rahaq2_0217, Rahaq2_0870, Rahaq2_1804, Rahaq2_2227, Rahaq2_3993.

Other genes on the map
Rahaq2_0235: Rhodanese-related sulfurtransferase [K02439; EC 2.8.1.1]
Rahaq2_2980: fatty acid/phospholipid synthesis protein PlsX [K03621; EC 2.3.1.274]
Rahaq2_0987: N-carbamoylputrescine amidase [K12251; EC 3.5.1.53]
Rahaq2_0529: putative lipid carrier protein [K24843]

Modules complete in this genome
Valine/isoleucine biosynthesis, pyruvate => valine / 2-oxobutanoate => isoleucine (M00019)
Cysteine biosynthesis, serine => cysteine (M00021)
Shikimate pathway, phosphoenolpyruvate + erythrose-4P => chorismate (M00022)
Tryptophan biosynthesis, chorismate => tryptophan (M00023)
Phenylalanine biosynthesis, chorismate => phenylpyruvate => phenylalanine (M00024)
Riboflavin biosynthesis, plants and bacteria, GTP => riboflavin/FMN/FAD (M00125)
C10-C20 isoprenoid biosynthesis, bacteria (M00364)
Histidine biosynthesis, PRPP => histidine (M00026)
Glyoxylate cycle (M00012)
Menaquinone biosynthesis, chorismate (+ polyprenyl-PP) => menaquinol (M00116)
Ubiquinone biosynthesis, prokaryotes, chorismate (+ polyprenyl-PP) => ubiquinol (M00117)
Pantothenate biosynthesis, valine/L-aspartate => pantothenate (M00119)
Threonine biosynthesis, aspartate => homoserine => threonine (M00018)
Heme biosynthesis, plants and bacteria, glutamate => heme (M00121)
C5 isoprenoid biosynthesis, non-mevalonate pathway (M00096)
Trehalose biosynthesis, D-glucose-1P => trehalose (M00565)
Leucine biosynthesis, 2-oxoisovalerate => 2-oxoisocaproate (M00432)
Siroheme biosynthesis, glutamyl-tRNA => siroheme (M00846)
dTDP-L-Rha biosynthesis, Glc-1P => dTDP-L-Rha (M00793)
Ubiquinone biosynthesis, O2-independent, prokaryotes, chorismate (+ polyprenyl-PP) => ubiquinol (M00989)

Related pathways
Glycolysis / Gluconeogenesis; Citrate cycle (TCA cycle); Pentose phosphate pathway; Ascorbate and aldarate metabolism; Mycolic acid biosynthesis; Ubiquinone and other terpenoid-quinone biosynthesis; Arginine biosynthesis; Purine metabolism; Alanine, aspartate and glutamate metabolism; Glycine, serine and threonine metabolism; Monobactam biosynthesis; Cysteine and methionine metabolism; Valine, leucine and isoleucine degradation; Valine, leucine and isoleucine biosynthesis; Lysine biosynthesis; Carbapenem biosynthesis; Histidine metabolism; Tryptophan metabolism; Phenylalanine, tyrosine and tryptophan biosynthesis; Novobiocin biosynthesis; Phosphonate and phosphinate metabolism; Cyanoamino acid metabolism; Starch and sucrose metabolism; Streptomycin biosynthesis; Polyketide sugar unit biosynthesis; Acarbose and validamycin biosynthesis; Glycerophospholipid metabolism; alpha-Linolenic acid metabolism; Glyoxylate and dicarboxylate metabolism; Butanoate metabolism; Riboflavin metabolism; Pantothenate and CoA biosynthesis; Porphyrin metabolism; Terpenoid backbone biosynthesis; Biosynthesis of various plant secondary metabolites
